One subsystem of SRR9274917.asm1 (Gibbons-Lab/2021_microbiome_course_data), a genome-scale metabolic model of an organism or community that the file does not name: 12 reactions and 15 genes.
The model file names no subsystems; reactions are grouped by the subsystem or pathway that their identifiers have in BiGG, VMH, KEGG or MetaCyc, so a group may be only a fragment of its pathway.

reaction | equation | compartment | EC | gene rule | PMID
L-arginine transport via ABC system | L-Arginine [extracellular space] + ATP [cytosol] + H2O [cytosol] → ADP [cytosol] + L-Arginine [cytosol] + H+ [cytosol] + Phosphate [cytosol] | several | 3.6.3.21 | k141_115_101 or k141_46_33 or k141_48_9 or k141_61_2 or (k141_115_100 and k141_61_2) or (k141_115_100 and k141_61_2 and k141_61_3) | -
L-asparagine transport via ABC system | L-Asparagine [extracellular space] + ATP [cytosol] + H2O [cytosol] → ADP [cytosol] + L-Asparagine [cytosol] + H+ [cytosol] + Phosphate [cytosol] | several | - | k141_115_101 or k141_46_33 or k141_48_9 or k141_61_2 | -
Glycine transport via ABC system | ATP [cytosol] + Glycine [extracellular space] + H2O [cytosol] → ADP [cytosol] + Glycine [cytosol] + H+ [cytosol] + Phosphate [cytosol] | several | - | k141_115_101 or k141_46_33 or k141_48_9 or k141_61_2 | -
L-lysine transport via ABC system | ATP [cytosol] + H2O [cytosol] + L-Lysine [extracellular space] → ADP [cytosol] + H+ [cytosol] + L-Lysine [cytosol] + Phosphate [cytosol] | several | 3.6.3.21 | k141_115_101 or k141_46_33 or k141_46_36 or k141_48_9 or k141_61_2 | -
NAabc | ATP [cytosol] + H2O [cytosol] + Sodium [extracellular space] → ADP [cytosol] + H+ [cytosol] + Sodium [cytosol] + Phosphate [cytosol] | several | - | k141_58_23 or k141_99_16 | -
NO3abc | ATP [cytosol] + H2O [cytosol] + Nitrate [extracellular space] → ADP [cytosol] + H+ [cytosol] + Nitrate [cytosol] + Phosphate [cytosol] | several | - | k141_46_60 | -
PHEabc | ATP [cytosol] + H2O [cytosol] + L-Phenylalanine [extracellular space] → ADP [cytosol] + H+ [cytosol] + L-Phenylalanine [cytosol] + Phosphate [cytosol] | several | - | k141_115_101 or k141_46_33 or k141_48_9 or k141_61_2 | -
Raffinose transport via ABC system (import) | ATP [cytosol] + H2O [cytosol] + Raffinose [extracellular space] → ADP [cytosol] + H+ [cytosol] + Phosphate [cytosol] + Raffinose [cytosol] | several | - | k141_96_4 | -
L-serine transport via ABC system | ATP [cytosol] + H2O [cytosol] + L-Serine [extracellular space] → ADP [cytosol] + H+ [cytosol] + Phosphate [cytosol] + L-Serine [cytosol] | several | - | k141_115_101 or k141_46_33 or k141_48_9 or k141_61_2 | -
L-threonine transport via ABC system | ATP [cytosol] + H2O [cytosol] + L-Threonine [extracellular space] → ADP [cytosol] + H+ [cytosol] + Phosphate [cytosol] + L-Threonine [cytosol] | several | - | k141_115_101 or k141_46_33 or k141_48_9 or k141_61_2 or (k141_88_19 and k141_88_20 and k141_88_21 and k141_88_22) | -
TRPabc | ATP [cytosol] + H2O [cytosol] + L-Tryptophan [extracellular space] → ADP [cytosol] + H+ [cytosol] + Phosphate [cytosol] + L-Tryptophan [cytosol] | several | - | k141_115_101 or k141_46_33 or k141_48_9 or k141_61_2 | -
TYRabc | ATP [cytosol] + H2O [cytosol] + L-Tyrosine [extracellular space] → ADP [cytosol] + H+ [cytosol] + Phosphate [cytosol] + L-Tyrosine [cytosol] | several | - | k141_115_101 or k141_46_33 or k141_48_9 or k141_61_2 | -

Genes: k141_115_101, k141_46_33, k141_48_9, k141_61_2, k141_115_100, k141_61_3, k141_46_36, k141_58_23, k141_99_16, k141_46_60, k141_96_4, k141_88_19, k141_88_20, k141_88_21, k141_88_22

Subsystem: ATP-driven transport